One subsystem of AGORA2 Lactococcus garvieae IPLA 31405, a genome-scale metabolic model of Lactococcus garvieae IPLA 31405, version 2.01: 3 reactions and 3 genes.
Reactions are grouped by the subsystem they have in other AGORA2 strains.

- L-Glutamate 5-semialdehyde → 1-Pyrroline-5-carboxylate + H2O + H+ in the cytoplasm. L-Glutamate 5-Semialdehyde Dehydratase (Spontaneous), no gene assigned.
- Carbamoyl phosphate + Ornithine ⇌ L-citrulline + H+ + phosphate in the cytoplasm. ornithine carbamoyltransferase (EC 2.1.3.3), encoded by 1181234.4.507_21.peg.
- H+ + Ornithine → CO2 + Putrescine in the cytoplasm. Ornithine Decarboxylase (EC 4.1.1.17), encoded by WP_003134261.1 or Y7C_RS09825.

Genes: 1181234.4.507_21.peg, WP_003134261.1, Y7C_RS09825

Subsystem: Urea cycle